Galactose metabolism - Bordetella sp. J329
KEGG pathway boj00052
Organism: Bordetella sp. J329 (Prokaryotes > Bacteria > Betaproteobacteria > Bordetella)
Genes are placed on KEGG's reference pathway by orthology. The organism may not use every step.
Class: Metabolism > Carbohydrate metabolism

Galactonate degradation, De Ley-Doudoroff pathway, galactonate => glycerate-3P (module M00552, complete in this genome):
1. D-Galactonate => 2-Dehydro-3-deoxy-D-galactonate. D-Galactonate <=> 2-Dehydro-3-deoxy-D-galactonate + H2O (R03033, EC 4.2.1.6). Catalysed by galactonate dehydratase: CBF45_01415, CBF45_13575.
2. 2-Dehydro-3-deoxy-D-galactonate => 2-Dehydro-3-deoxy-6-phospho-D-galactonate. ATP + 2-Dehydro-3-deoxy-D-galactonate <=> ADP + 2-Dehydro-3-deoxy-6-phospho-D-galactonate (R03387, EC 2.7.1.58). Catalysed by 2-dehydro-3-deoxygalactonokinase: CBF45_01405.
3. 2-Dehydro-3-deoxy-6-phospho-D-galactonate => D-Glyceraldehyde 3-phosphate. 2-Dehydro-3-deoxy-6-phospho-D-galactonate <=> Pyruvate + D-Glyceraldehyde 3-phosphate (R01064, EC 4.1.2.21). Catalysed by 2-dehydro-3-deoxyphosphogalactonate aldolase: CBF45_01410.
4. D-Glyceraldehyde 3-phosphate => 3-Phospho-D-glyceroyl phosphate. D-Glyceraldehyde 3-phosphate + Orthophosphate + NAD+ <=> 3-Phospho-D-glyceroyl phosphate + NADH + H+ (R01061, EC 1.2.1.12). Catalysed by glyceraldehyde 3-phosphate dehydrogenase (phosphorylating): CBF45_02290.
5. 3-Phospho-D-glyceroyl phosphate => 3-Phospho-D-glycerate. ATP + 3-Phospho-D-glycerate <=> ADP + 3-Phospho-D-glyceroyl phosphate (R01512, EC 2.7.2.3). Catalysed by phosphoglycerate kinase: CBF45_02295.

Galactose degradation, Leloir pathway, galactose => alpha-D-glucose-1P (module M00632, partly present):
1. D-Galactose <=> alpha-D-Galactose (R10619, EC 5.1.3.3). Catalysed by aldose 1-epimerase: CBF45_13590.
2. alpha-D-Galactose => alpha-D-Galactose 1-phosphate. Reaction R01092. No gene is listed for this step.
3. alpha-D-Galactose 1-phosphate + UDP-glucose <=> UDP-alpha-D-galactose + D-Glucose 1-phosphate. Reaction R00955. No gene is listed for this step.
4. UDP-alpha-D-galactose <=> UDP-glucose. UDP-glucose <=> UDP-alpha-D-galactose (R00291, EC 5.1.3.2). Catalysed by UDP-glucose 4-epimerase: CBF45_16045.

Further reactions:
* D-Glucose 1-phosphate <=> UDP-glucose. UTP + D-Glucose 1-phosphate <=> Diphosphate + UDP-glucose (R00289, EC 2.7.7.9). Catalysed by UTP--glucose-1-phosphate uridylyltransferase: CBF45_09235.
* D-Glucose 1-phosphate <=> alpha-D-Glucose 6-phosphate (R00959, EC 5.4.2.2). Catalysed by phosphomannomutase / phosphoglucomutase: CBF45_02715.

Modules complete in this genome:
* Galactonate degradation, De Ley-Doudoroff pathway, galactonate => glycerate-3P (M00552)
